Organism: Rattus norvegicus
Category: Metabolic

## Summary
A triglyceride (TG, triacylglycerol, TAG, or triacylglyceride) is an ester derived from glycerol and three fatty acids. Triglycerides are the main constituents of body fat in humans and other animals, as well as vegetable fat. They are also present in the blood to enable the bidirectional transference of adipose fat and blood glucose from the liver, and are a major component of human skin oils (Wikipedia). De novo biosynthesis of triglycerides is also known as the phosphatidic acid pathway, and it is mainly associated with the liver and adipose tissue. All membrane-localized enzymes are coloured dark green in the image. First, dihydroxyacetone phosphate (or glycerone phosphate) from glycolysis is used by the cytosolic enzyme glycerol-3-phosphate dehydrogenase [NAD(+)] to synthesize sn-glycerol 3-phosphate. Second, the mitochondrial outer membrane enzyme glycerol-3-phosphate acyltransferase esterifies an acyl-group to the sn-1 position of sn-glycerol 3-phosphate to form 1-acyl-sn-glycerol 3-phosphate (lysophosphatidic acid or LPA). The next three steps are localized to the endoplasmic reticulum membrane. The enzyme 1-acyl-sn-glycerol-3-phosphate acyltransferase converts LPA into phosphatidic acid (1,2-diacyl-sn-glycerol 3-phosphate) by esterifying an acyl-group to the sn-2 position of the glycerol backbone. Next, magnesium-dependent phosphatidate phosphatase catalyzes the conversion of phosphatidic acid into diacylglycerol. Last, the enzyme diacylglycerol O-acyltransferase synthesizes triacylglycerol from diacylglycerol and a fatty acyl-CoA.

## Proteins
Glycerol-3-phosphate dehydrogenase [NAD(+)] (Gpd1l, D3ZAP9); Glycerol-3-phosphate acyltransferase 2, mitochondrial (Gpat2, D3ZI76); 1-acylglycerol-3-phosphate O-acyltransferase 1; Lipin 2; Diacylglycerol O-acyltransferase 1 (Dgat1, Q9ERM3)

## Metabolites
Coenzyme A; DG(18:1(9Z)/18:3(9Z,12Z,15Z)/0:0); Dihydroxyacetone phosphate; Erucoyl-CoA; Glycerol 3-phosphate; Hydrogen Ion; LPA(18:1(9Z)/0:0); NAD; NADH; Oleoyl-CoA; PA(18:1(9Z)/18:3(9Z,12Z,15Z)); Phosphate; TG(18:1(9Z)/18:3(9Z,12Z,15Z)/22:1(13Z)); Water; alpha-Linolenoyl-CoA

## Reactions and transport
1. NADH + Dihydroxyacetone phosphate + Hydrogen Ion => NAD + Glycerol 3-phosphate; catalyst: Glycerol-3-phosphate dehydrogenase [NAD(+)], cytoplasmic (Gpd1l)
2. Oleoyl-CoA + Glycerol 3-phosphate => Coenzyme A + LPA(18:1(9Z)/0:0); catalyst: Glycerol-3-phosphate acyltransferase 2, mitochondrial (Gpat2)
3. Transport: LPA(18:1(9Z)/0:0) [Mitochondrial Outer Membrane] => LPA(18:1(9Z)/0:0) [Endoplasmic Reticulum Membrane]
4. LPA(18:1(9Z)/0:0) + alpha-Linolenoyl-CoA => Coenzyme A + PA(18:1(9Z)/18:3(9Z,12Z,15Z)); catalyst: 1-acylglycerol-3-phosphate O-acyltransferase 1
5. Water + PA(18:1(9Z)/18:3(9Z,12Z,15Z)) => DG(18:1(9Z)/18:3(9Z,12Z,15Z)/0:0) + Phosphate; catalyst: Lipin 2
6. DG(18:1(9Z)/18:3(9Z,12Z,15Z)/0:0) + Erucoyl-CoA => Coenzyme A + TG(18:1(9Z)/18:3(9Z,12Z,15Z)/22:1(13Z)); catalyst: Diacylglycerol O-acyltransferase (Dgat1)

## Linked pathways
Glycolysis via Dihydroxyacetone phosphate

Pathway: De Novo Triacylglycerol Biosynthesis TG(18:1(9Z)/18:3(9Z,12Z,15Z)/22:1(13Z)) (SMP0090472, PW091492)